Sulfur cycle - Xanthomonas hawaiiensis
KEGG pathway xha01320
Organism: Xanthomonas hawaiiensis (Prokaryotes > Bacteria > other Gammaproteobacteria > Xanthomonas)
Projected from a reference pathway through KEGG orthologs, so not all of it need apply to this organism.
Only part of this genome's gene assignments is listed here.
Class: Pathway map

Assimilatory sulfate reduction, sulfate => H2S (module M00176, complete in this genome)
(1) Sulfate => Adenylyl sulfate. ATP + Sulfate <=> Diphosphate + Adenylyl sulfate (R00529, EC 2.7.7.4). Catalysed by bifunctional enzyme CysN/CysC: cysN (PG878_15270); sulfate adenylyltransferase subunit 2: cysD (PG878_15275).
(2) Adenylyl sulfate => 3'-Phosphoadenylyl sulfate. ATP + Adenylyl sulfate <=> ADP + 3'-Phosphoadenylyl sulfate (R00509, EC 2.7.1.25). Catalysed by bifunctional enzyme CysN/CysC: cysN.
(3) 3'-Phosphoadenylyl sulfate => Sulfite. Thioredoxin + 3'-Phosphoadenylyl sulfate <=> Thioredoxin disulfide + Sulfite + Adenosine 3',5'-bisphosphate (R02021, EC 1.8.4.8). Catalysed by phosphoadenosine phosphosulfate reductase: PG878_15290.
(4) Sulfite => Hydrogen sulfide. Hydrogen sulfide + 3 NADP+ + 3 H2O <=> Sulfite + 3 NADPH + 3 H+ (R00858, EC 1.8.1.2). Catalysed by sulfite reductase (NADPH) hemoprotein beta-component: cysI (PG878_15285).

Further reactions
- Hydrogen sulfide => L-Cysteine. O-Acetyl-L-serine + Hydrogen sulfide <=> L-Cysteine + Acetate (R00897, EC 2.5.1.47). Catalysed by cysteine synthase: cysK (PG878_15335).

Modules complete in this genome
- Assimilatory sulfate reduction, sulfate => H2S (M00176)
